Reactions with no subsystem in an organism or community that the file does not name (part 54 of 174)
Subsystem of irreversible_cochliobolus_maize_leaf_community (niazchebuet/mazie_CH), a genome-scale metabolic model of an organism or community that the file does not name. It holds 3767 reactions and 3447 genes.

1486. Acyl-CoA oxygen 2-oxidoreductase (fwd) (R00388[x]_FWD)
   Oxygen + Acyl-CoA -> Hydrogen Peroxide + Trans-2,3-Dehydroacyl-CoA  (compartment x)
   Genes: GRMZM5G864319 or GRMZM2G052389 or GRMZM5G864319 or GRMZM2G002959 or GRMZM5G864319 or GRMZM2G099666 or GRMZM5G864319 or GRMZM2G419782 or GRMZM5G864319 or GRMZM5G862219 or GRMZM5G864319 or GRMZM2G014136 or GRMZM5G864319 or GRMZM5G820287 or GRMZM5G864319 or GRMZM2G445791 or GRMZM2G052389 or GRMZM2G002959 or GRMZM2G052389 or GRMZM2G099666 or GRMZM2G052389 or GRMZM2G419782 or GRMZM2G052389 or GRMZM5G862219 or GRMZM2G052389 or GRMZM2G014136 or GRMZM2G052389 or GRMZM5G820287 or GRMZM2G052389 or GRMZM2G445791 or GRMZM2G002959 or GRMZM2G099666 or GRMZM2G002959 or GRMZM2G419782 or GRMZM2G002959 or GRMZM5G862219 or GRMZM2G002959 or GRMZM2G014136 or GRMZM2G002959 or GRMZM5G820287 or GRMZM2G002959 or GRMZM2G445791 or GRMZM2G099666 or GRMZM2G419782 or GRMZM2G099666 or GRMZM5G862219 or GRMZM2G099666 or GRMZM2G014136 or GRMZM2G099666 or GRMZM5G820287 or GRMZM2G099666 or GRMZM2G445791 or GRMZM2G419782 or GRMZM5G862219 or GRMZM2G419782 or GRMZM2G014136 or GRMZM2G419782 or GRMZM5G820287 or GRMZM2G419782 or GRMZM2G445791 or GRMZM5G862219 or GRMZM2G014136 or GRMZM5G862219 or GRMZM5G820287 or GRMZM5G862219 or GRMZM2G445791 or GRMZM2G014136 or GRMZM5G820287 or GRMZM2G014136 or GRMZM2G445791 or GRMZM5G820287 or GRMZM2G445791

1487. (rev) (MR00302[x]_REV)
   Saturated-Fatty-Acyl-CoA + AMP + Diphosphate -> CoA + Fatty Acid + ATP  (compartment x)
   Genes: GRMZM2G098596 or GRMZM2G176546 or GRMZM2G118286 or GRMZM2G101875 or GRMZM2G002614 or GRMZM2G339336 or GRMZM5G840955 or GRMZM2G059381 or GRMZM2G117064 or GRMZM2G104847 or GRMZM2G145179 or GRMZM2G152127 or GRMZM5G861300 or GRMZM2G014651 or GRMZM2G079236 or GRMZM2G460078

1488. (fwd) (MR00302[x]_FWD)
   CoA + Fatty Acid + ATP -> Saturated-Fatty-Acyl-CoA + AMP + Diphosphate  (compartment x)
   Genes: GRMZM2G098596 or GRMZM2G176546 or GRMZM2G118286 or GRMZM2G101875 or GRMZM2G002614 or GRMZM2G339336 or GRMZM5G840955 or GRMZM2G059381 or GRMZM2G117064 or GRMZM2G104847 or GRMZM2G145179 or GRMZM2G152127 or GRMZM5G861300 or GRMZM2G014651 or GRMZM2G079236 or GRMZM2G460078

1489. (fwd) (MR00901[x]_FWD)
   Saturated-Fatty-Acyl-CoA + NADP -> Trans-2,3-Dehydroacyl-CoA + NADPH  (compartment x)
   Genes: AY106269 or GRMZM2G467242

1490. MR00552[d]
   H2O + Acyl-[Acyl-Carrier Protein] -> Acp + Fatty Acid  (d)
   Genes: GRMZM2G464176 or GRMZM5G829544 or GRMZM2G464176 or GRMZM2G406603 or GRMZM2G464176 or GRMZM2G143955 or GRMZM2G464176 or GRMZM2G007489 or GRMZM2G464176 or GRMZM2G079308 or GRMZM2G464176 or GRMZM2G497438 or GRMZM2G464176 or GRMZM2G102878 or GRMZM2G464176 or GRMZM2G140298 or GRMZM5G829544 or GRMZM2G406603 or GRMZM5G829544 or GRMZM2G143955 or GRMZM5G829544 or GRMZM2G007489 or GRMZM5G829544 or GRMZM2G079308 or GRMZM5G829544 or GRMZM2G497438 or GRMZM5G829544 or GRMZM2G102878 or GRMZM5G829544 or GRMZM2G140298 or GRMZM2G406603 or GRMZM2G143955 or GRMZM2G406603 or GRMZM2G007489 or GRMZM2G406603 or GRMZM2G079308 or GRMZM2G406603 or GRMZM2G497438 or GRMZM2G406603 or GRMZM2G102878 or GRMZM2G406603 or GRMZM2G140298 or GRMZM2G143955 or GRMZM2G007489 or GRMZM2G143955 or GRMZM2G079308 or GRMZM2G143955 or GRMZM2G497438 or GRMZM2G143955 or GRMZM2G102878 or GRMZM2G143955 or GRMZM2G140298 or GRMZM2G007489 or GRMZM2G079308 or GRMZM2G007489 or GRMZM2G497438 or GRMZM2G007489 or GRMZM2G102878 or GRMZM2G007489 or GRMZM2G140298 or GRMZM2G079308 or GRMZM2G497438 or GRMZM2G079308 or GRMZM2G102878 or GRMZM2G079308 or GRMZM2G140298 or GRMZM2G497438 or GRMZM2G102878 or GRMZM2G497438 or GRMZM2G140298 or GRMZM2G102878 or GRMZM2G140298

1491. MR00553[m]
   Oxygen + Reduced Ferredoxin + Octadecanoyl-[Acyl-Carrier Protein] -> Oxidized Ferredoxin + Oleoyl-[Acyl-Carrier Protein] + 2 H2O  (mitochondrion)
   Genes: GRMZM2G317287 or GRMZM2G119305 or GRMZM2G317287 or AC215690.3_FGP002 or GRMZM2G317287 or GRMZM2G180399 or GRMZM2G317287 or GRMZM2G073540 or GRMZM2G317287 or GRMZM2G027673 or GRMZM2G317287 or GRMZM5G852502 or GRMZM2G317287 or GRMZM2G026793 or GRMZM2G317287 or GRMZM2G003368 or GRMZM2G119305 or AC215690.3_FGP002 or GRMZM2G119305 or GRMZM2G180399 or GRMZM2G119305 or GRMZM2G073540 or GRMZM2G119305 or GRMZM2G027673 or GRMZM2G119305 or GRMZM5G852502 or GRMZM2G119305 or GRMZM2G026793 or GRMZM2G119305 or GRMZM2G003368 or AC215690.3_FGP002 or GRMZM2G180399 or AC215690.3_FGP002 or GRMZM2G073540 or AC215690.3_FGP002 or GRMZM2G027673 or AC215690.3_FGP002 or GRMZM5G852502 or AC215690.3_FGP002 or GRMZM2G026793 or AC215690.3_FGP002 or GRMZM2G003368 or GRMZM2G180399 or GRMZM2G073540 or GRMZM2G180399 or GRMZM2G027673 or GRMZM2G180399 or GRMZM5G852502 or GRMZM2G180399 or GRMZM2G026793 or GRMZM2G180399 or GRMZM2G003368 or GRMZM2G073540 or GRMZM2G027673 or GRMZM2G073540 or GRMZM5G852502 or GRMZM2G073540 or GRMZM2G026793 or GRMZM2G073540 or GRMZM2G003368 or GRMZM2G027673 or GRMZM5G852502 or GRMZM2G027673 or GRMZM2G026793 or GRMZM2G027673 or GRMZM2G003368 or GRMZM5G852502 or GRMZM2G026793 or GRMZM5G852502 or GRMZM2G003368 or GRMZM2G026793 or GRMZM2G003368

1492. MR00553[n]
   Oxygen + Reduced Ferredoxin + Octadecanoyl-[Acyl-Carrier Protein] -> Oxidized Ferredoxin + Oleoyl-[Acyl-Carrier Protein] + 2 H2O  (nucleus)
   Genes: GRMZM2G317287 or GRMZM2G119305 or GRMZM2G317287 or AC215690.3_FGP002 or GRMZM2G317287 or GRMZM2G180399 or GRMZM2G317287 or GRMZM2G073540 or GRMZM2G317287 or GRMZM2G027673 or GRMZM2G317287 or GRMZM5G852502 or GRMZM2G317287 or GRMZM2G026793 or GRMZM2G317287 or GRMZM2G003368 or GRMZM2G119305 or AC215690.3_FGP002 or GRMZM2G119305 or GRMZM2G180399 or GRMZM2G119305 or GRMZM2G073540 or GRMZM2G119305 or GRMZM2G027673 or GRMZM2G119305 or GRMZM5G852502 or GRMZM2G119305 or GRMZM2G026793 or GRMZM2G119305 or GRMZM2G003368 or AC215690.3_FGP002 or GRMZM2G180399 or AC215690.3_FGP002 or GRMZM2G073540 or AC215690.3_FGP002 or GRMZM2G027673 or AC215690.3_FGP002 or GRMZM5G852502 or AC215690.3_FGP002 or GRMZM2G026793 or AC215690.3_FGP002 or GRMZM2G003368 or GRMZM2G180399 or GRMZM2G073540 or GRMZM2G180399 or GRMZM2G027673 or GRMZM2G180399 or GRMZM5G852502 or GRMZM2G180399 or GRMZM2G026793 or GRMZM2G180399 or GRMZM2G003368 or GRMZM2G073540 or GRMZM2G027673 or GRMZM2G073540 or GRMZM5G852502 or GRMZM2G073540 or GRMZM2G026793 or GRMZM2G073540 or GRMZM2G003368 or GRMZM2G027673 or GRMZM5G852502 or GRMZM2G027673 or GRMZM2G026793 or GRMZM2G027673 or GRMZM2G003368 or GRMZM5G852502 or GRMZM2G026793 or GRMZM5G852502 or GRMZM2G003368 or GRMZM2G026793 or GRMZM2G003368

1493. MR00563[c]
   1-Naphthaldehyde + H2O + Oxygen -> 1-Naphthoic Acid + H+ + Hydrogen Peroxide  (cytosol)
   Genes: GRMZM2G002315 or GRMZM2G044469 or GRMZM2G002315 or GRMZM2G406830 or GRMZM2G002315 or GRMZM5G872934 or GRMZM2G002315 or GRMZM5G899851 or GRMZM2G002315 or GRMZM2G124175 or GRMZM2G002315 or GRMZM2G019799 or GRMZM2G002315 or GRMZM2G141535 or GRMZM2G002315 or GRMZM2G141473 or GRMZM2G044469 or GRMZM2G406830 or GRMZM2G044469 or GRMZM5G872934 or GRMZM2G044469 or GRMZM5G899851 or GRMZM2G044469 or GRMZM2G124175 or GRMZM2G044469 or GRMZM2G019799 or GRMZM2G044469 or GRMZM2G141535 or GRMZM2G044469 or GRMZM2G141473 or GRMZM2G406830 or GRMZM5G872934 or GRMZM2G406830 or GRMZM5G899851 or GRMZM2G406830 or GRMZM2G124175 or GRMZM2G406830 or GRMZM2G019799 or GRMZM2G406830 or GRMZM2G141535 or GRMZM2G406830 or GRMZM2G141473 or GRMZM5G872934 or GRMZM5G899851 or GRMZM5G872934 or GRMZM2G124175 or GRMZM5G872934 or GRMZM2G019799 or GRMZM5G872934 or GRMZM2G141535 or GRMZM5G872934 or GRMZM2G141473 or GRMZM5G899851 or GRMZM2G124175 or GRMZM5G899851 or GRMZM2G019799 or GRMZM5G899851 or GRMZM2G141535 or GRMZM5G899851 or GRMZM2G141473 or GRMZM2G124175 or GRMZM2G019799 or GRMZM2G124175 or GRMZM2G141535 or GRMZM2G124175 or GRMZM2G141473 or GRMZM2G019799 or GRMZM2G141535 or GRMZM2G019799 or GRMZM2G141473 or GRMZM2G141535 or GRMZM2G141473

1494. MR00563[d]
   1-Naphthaldehyde + H2O + Oxygen -> 1-Naphthoic Acid + H+ + Hydrogen Peroxide  (d)
   Genes: GRMZM2G002315 or GRMZM2G044469 or GRMZM2G002315 or GRMZM2G406830 or GRMZM2G002315 or GRMZM5G872934 or GRMZM2G002315 or GRMZM5G899851 or GRMZM2G002315 or GRMZM2G124175 or GRMZM2G002315 or GRMZM2G019799 or GRMZM2G002315 or GRMZM2G141535 or GRMZM2G002315 or GRMZM2G141473 or GRMZM2G044469 or GRMZM2G406830 or GRMZM2G044469 or GRMZM5G872934 or GRMZM2G044469 or GRMZM5G899851 or GRMZM2G044469 or GRMZM2G124175 or GRMZM2G044469 or GRMZM2G019799 or GRMZM2G044469 or GRMZM2G141535 or GRMZM2G044469 or GRMZM2G141473 or GRMZM2G406830 or GRMZM5G872934 or GRMZM2G406830 or GRMZM5G899851 or GRMZM2G406830 or GRMZM2G124175 or GRMZM2G406830 or GRMZM2G019799 or GRMZM2G406830 or GRMZM2G141535 or GRMZM2G406830 or GRMZM2G141473 or GRMZM5G872934 or GRMZM5G899851 or GRMZM5G872934 or GRMZM2G124175 or GRMZM5G872934 or GRMZM2G019799 or GRMZM5G872934 or GRMZM2G141535 or GRMZM5G872934 or GRMZM2G141473 or GRMZM5G899851 or GRMZM2G124175 or GRMZM5G899851 or GRMZM2G019799 or GRMZM5G899851 or GRMZM2G141535 or GRMZM5G899851 or GRMZM2G141473 or GRMZM2G124175 or GRMZM2G019799 or GRMZM2G124175 or GRMZM2G141535 or GRMZM2G124175 or GRMZM2G141473 or GRMZM2G019799 or GRMZM2G141535 or GRMZM2G019799 or GRMZM2G141473 or GRMZM2G141535 or GRMZM2G141473

1495. MR00566[c]
   Geranial + H2O + Oxygen -> Geranic Acid + H+ + Hydrogen Peroxide  (cytosol)
   Genes: GRMZM2G002315 or GRMZM2G044469 or GRMZM2G002315 or GRMZM2G406830 or GRMZM2G002315 or GRMZM5G872934 or GRMZM2G002315 or GRMZM5G899851 or GRMZM2G002315 or GRMZM2G124175 or GRMZM2G002315 or GRMZM2G019799 or GRMZM2G002315 or GRMZM2G141535 or GRMZM2G002315 or GRMZM2G141473 or GRMZM2G044469 or GRMZM2G406830 or GRMZM2G044469 or GRMZM5G872934 or GRMZM2G044469 or GRMZM5G899851 or GRMZM2G044469 or GRMZM2G124175 or GRMZM2G044469 or GRMZM2G019799 or GRMZM2G044469 or GRMZM2G141535 or GRMZM2G044469 or GRMZM2G141473 or GRMZM2G406830 or GRMZM5G872934 or GRMZM2G406830 or GRMZM5G899851 or GRMZM2G406830 or GRMZM2G124175 or GRMZM2G406830 or GRMZM2G019799 or GRMZM2G406830 or GRMZM2G141535 or GRMZM2G406830 or GRMZM2G141473 or GRMZM5G872934 or GRMZM5G899851 or GRMZM5G872934 or GRMZM2G124175 or GRMZM5G872934 or GRMZM2G019799 or GRMZM5G872934 or GRMZM2G141535 or GRMZM5G872934 or GRMZM2G141473 or GRMZM5G899851 or GRMZM2G124175 or GRMZM5G899851 or GRMZM2G019799 or GRMZM5G899851 or GRMZM2G141535 or GRMZM5G899851 or GRMZM2G141473 or GRMZM2G124175 or GRMZM2G019799 or GRMZM2G124175 or GRMZM2G141535 or GRMZM2G124175 or GRMZM2G141473 or GRMZM2G019799 or GRMZM2G141535 or GRMZM2G019799 or GRMZM2G141473 or GRMZM2G141535 or GRMZM2G141473

1496. MR00566[d]
   Geranial + H2O + Oxygen -> Geranic Acid + H+ + Hydrogen Peroxide  (d)
   Genes: GRMZM2G002315 or GRMZM2G044469 or GRMZM2G002315 or GRMZM2G406830 or GRMZM2G002315 or GRMZM5G872934 or GRMZM2G002315 or GRMZM5G899851 or GRMZM2G002315 or GRMZM2G124175 or GRMZM2G002315 or GRMZM2G019799 or GRMZM2G002315 or GRMZM2G141535 or GRMZM2G002315 or GRMZM2G141473 or GRMZM2G044469 or GRMZM2G406830 or GRMZM2G044469 or GRMZM5G872934 or GRMZM2G044469 or GRMZM5G899851 or GRMZM2G044469 or GRMZM2G124175 or GRMZM2G044469 or GRMZM2G019799 or GRMZM2G044469 or GRMZM2G141535 or GRMZM2G044469 or GRMZM2G141473 or GRMZM2G406830 or GRMZM5G872934 or GRMZM2G406830 or GRMZM5G899851 or GRMZM2G406830 or GRMZM2G124175 or GRMZM2G406830 or GRMZM2G019799 or GRMZM2G406830 or GRMZM2G141535 or GRMZM2G406830 or GRMZM2G141473 or GRMZM5G872934 or GRMZM5G899851 or GRMZM5G872934 or GRMZM2G124175 or GRMZM5G872934 or GRMZM2G019799 or GRMZM5G872934 or GRMZM2G141535 or GRMZM5G872934 or GRMZM2G141473 or GRMZM5G899851 or GRMZM2G124175 or GRMZM5G899851 or GRMZM2G019799 or GRMZM5G899851 or GRMZM2G141535 or GRMZM5G899851 or GRMZM2G141473 or GRMZM2G124175 or GRMZM2G019799 or GRMZM2G124175 or GRMZM2G141535 or GRMZM2G124175 or GRMZM2G141473 or GRMZM2G019799 or GRMZM2G141535 or GRMZM2G019799 or GRMZM2G141473 or GRMZM2G141535 or GRMZM2G141473

1497. MR00571[x]
   Caffeoyl-CoA + Delphinidin 3,5,3'-Triglucoside -> Albireodelphin + CoA  (compartment x)

1498. MR00572[x]
   Caffeoyl-CoA + Albireodelphin -> Gentiodelphin + CoA  (compartment x)

1499. MR00592[d]
   D-Ribulose-1-P + Niacine + H+ -> Nicotinate D-Ribonucleoside + Orthophosphate  (d)

1500. MR00593[c]
   Nicotinate D-Ribonucleotide + H2O -> D-Ribose 5-Phosphate + H+ + Niacine  (cytosol)

1501. MR00592[c]
   D-Ribulose-1-P + Niacine + H+ -> Nicotinate D-Ribonucleoside + Orthophosphate  (cytosol)

1502. MR00594[q]
   (9Z,11E)-(13S)-13-Hydroperoxyoctadeca-9,11-Dienoic Acid -> etheroleate + H2O  (q)

1503. MR00596[c]
   (3R,6E)-Nerolidol + Oxygen + H+ + NADPH -> but-1-en-3-one + (3E)-4,8-dimethylnona-1,3,7-triene + 2 H2O + NADP  (cytosol)

1504. MR00596[d]
   (3R,6E)-Nerolidol + Oxygen + H+ + NADPH -> but-1-en-3-one + (3E)-4,8-dimethylnona-1,3,7-triene + 2 H2O + NADP  (d)